709_or_mb1_mdr_rdr_dp_mb2_lib_bz_fix (emmaatlls/git_repository_emma): Transport, ABC system
Organism: an organism or community that the file does not name
16 reactions and 8 genes.
The model file names no subsystems; reactions are grouped by the subsystem or pathway that their identifiers have in BiGG, VMH, KEGG or MetaCyc, so a group may be only a fragment of its pathway.

1. GABA transport via ABC system  periplasm (4ABUTabcpp)
   4-Aminobutanoate [periplasm] + ATP [cytosol] + H2O [cytosol] => 4-Aminobutanoate [cytosol] + ADP [cytosol] + H+ [cytosol] + Phosphate [cytosol]
   Genes: BFONLB_04119

2. L Alaninylhistidine  Ala His  transport via ABC system  periplasm (ALAHISabcpp)
   L alaninylhistidine [periplasm] + ATP [cytosol] + H2O [cytosol] => ADP [cytosol] + L alaninylhistidine [cytosol] + H+ [cytosol] + Phosphate [cytosol]
   Genes: (BFONLB_03684 and BFONLB_04976) or (BFONLB_03684 and BFONLB_04976 and BFONLB_05674)

3. L Alaninylleucine  Ala Leu  transport via ABC system  periplasm (ALALEUabcpp)
   L alaninylleucine [periplasm] + ATP [cytosol] + H2O [cytosol] => ADP [cytosol] + L alaninylleucine [cytosol] + H+ [cytosol] + Phosphate [cytosol]
   Genes: (BFONLB_03684 and BFONLB_04976) or (BFONLB_03684 and BFONLB_04976 and BFONLB_05674)

4. L Alaninylthreonine  Ala thr  transport via ABC system  periplasm (ALATHRabcpp)
   L alaninylthreonine [periplasm] + ATP [cytosol] + H2O [cytosol] => ADP [cytosol] + L alaninylthreonine [cytosol] + H+ [cytosol] + Phosphate [cytosol]
   Genes: (BFONLB_03684 and BFONLB_04976) or (BFONLB_03684 and BFONLB_04976 and BFONLB_05674)

5. L Alaninyltryptophan  Ala Trp  transport via ABC system  periplasm (ALATRPabcpp)
   L alaninyltryptophan [periplasm] + ATP [cytosol] + H2O [cytosol] => ADP [cytosol] + L alaninyltryptophan [cytosol] + H+ [cytosol] + Phosphate [cytosol]
   Genes: (BFONLB_03684 and BFONLB_04976) or (BFONLB_03684 and BFONLB_04976 and BFONLB_05674)

6. L Glycinylglutamine  Gly Gln  transport via ABC system  periplasm (GLYGLNabcpp)
   ATP [cytosol] + L glycinylglutamine [periplasm] + H2O [cytosol] => ADP [cytosol] + L glycinylglutamine [cytosol] + H+ [cytosol] + Phosphate [cytosol]
   Genes: (BFONLB_03684 and BFONLB_04976) or (BFONLB_03684 and BFONLB_04976 and BFONLB_05674)

7. L Glycinylglutamate  Gly Glu  transport via ABC system  periplasm (GLYGLUabcpp)
   ATP [cytosol] + L glycinylglutamate [periplasm] + H2O [cytosol] => ADP [cytosol] + L glycinylglutamate [cytosol] + H+ [cytosol] + Phosphate [cytosol]
   Genes: (BFONLB_03684 and BFONLB_04976) or (BFONLB_03684 and BFONLB_04976 and BFONLB_05674)

8. L Glycinilglycine  Gly Gly  transport via ABC system  periplasm (GLYGLYabcpp)
   ATP [cytosol] + Glycylglycine [periplasm] + H2O [cytosol] => ADP [cytosol] + Glycylglycine [cytosol] + H+ [cytosol] + Phosphate [cytosol]
   Genes: (BFONLB_03684 and BFONLB_04976) or (BFONLB_03684 and BFONLB_04976 and BFONLB_05674)

9. L Glycinylmethionine  Gly Met  transport via ABC system  periplasm (GLYMETabcpp)
   ATP [cytosol] + L Glycinylmethionine [periplasm] + H2O [cytosol] => ADP [cytosol] + L Glycinylmethionine [cytosol] + H+ [cytosol] + Phosphate [cytosol]
   Genes: (BFONLB_03684 and BFONLB_04976) or (BFONLB_03684 and BFONLB_04976 and BFONLB_05674)

10. L Glycinilphenylalanin  Gly Phe  transport via ABC system  periplasm (GLYPHEabcpp)
   ATP [cytosol] + Glycylphenylalanine [periplasm] + H2O [cytosol] => ADP [cytosol] + Glycylphenylalanine [cytosol] + H+ [cytosol] + Phosphate [cytosol]
   Genes: (BFONLB_03684 and BFONLB_04976) or (BFONLB_03684 and BFONLB_04976 and BFONLB_05674)

11. L Glycinylserine  Gly Ser  transport via ABC system  periplasm (GLYSERabcpp)
   ATP [cytosol] + L glycinylserine [periplasm] + H2O [cytosol] => ADP [cytosol] + L glycinylserine [cytosol] + H+ [cytosol] + Phosphate [cytosol]
   Genes: (BFONLB_03684 and BFONLB_04976) or (BFONLB_03684 and BFONLB_04976 and BFONLB_05674)

12. L Histidinylglycine  His Gly  transport via ABC system  periplasm (HISGLYabcpp)
   ATP [cytosol] + H2O [cytosol] + L histidinylglycine [periplasm] => ADP [cytosol] + H+ [cytosol] + L histidinylglycine [cytosol] + Phosphate [cytosol]
   Genes: (BFONLB_03684 and BFONLB_04976) or (BFONLB_03684 and BFONLB_04976 and BFONLB_05674)

13. L Histidinylhistidine  His His  transport via ABC system  periplasm (HISHISabcpp)
   ATP [cytosol] + H2O [cytosol] + L histidinylhistidine [periplasm] => ADP [cytosol] + H+ [cytosol] + L histidinylhistidine [cytosol] + Phosphate [cytosol]
   Genes: (BFONLB_03684 and BFONLB_04976) or (BFONLB_03684 and BFONLB_04976 and BFONLB_05674)

14. L leucylleucine  leuleu  transport via ABC system  periplasm (LEULEUabcpp)
   ATP [cytosol] + H2O [cytosol] + Leucylleucine [periplasm] => ADP [cytosol] + H+ [cytosol] + Leucylleucine [cytosol] + Phosphate [cytosol]
   Genes: (BFONLB_03684 and BFONLB_04976) or (BFONLB_03684 and BFONLB_04976 and BFONLB_05674)

15. Phenylacetaldehyde transport via ABC system  periplasm (PACALtabcpp)
   ATP [cytosol] + H2O [cytosol] + Phenylacetaldehyde [periplasm] => ADP [cytosol] + H+ [cytosol] + Phenylacetaldehyde [cytosol] + Phosphate [cytosol]
   Genes: BFONLB_01069

16. Urea transport via ABC system (periplasm) (UREAabcpp)
   ATP [cytosol] + H2O [cytosol] + Urea [periplasm] => ADP [cytosol] + H+ [cytosol] + Phosphate [cytosol] + Urea [cytosol]
   Genes: BFONLB_03995 or (BFONLB_03994 and BFONLB_03997)